Fructose and mannose metabolism in Lactobacillus crispatus FB049 03
Subsystem of AGORA2 Lactobacillus crispatus FB049 03, a genome-scale metabolic model of Lactobacillus crispatus FB049 03, version 2.01. It holds 19 reactions and 28 genes.
Reactions are grouped by the subsystem they have in other AGORA2 strains.

1. ATP:D-allose 6-phosphotransferase (A6PT)
   D-Allose + ATP ⇌ ADP + D-Allose 6-phosphate + proton  (cytoplasm)
   Genes: E6A57_RS07455

2. ATP:erythritol 4-phosphotransferase (ETLPT)
   ATP + Erythritol ⇌ ADP + D-Erythritol 4-phosphate  (cytoplasm)
   Genes: HMPREF9250_RS11905 or WP_005728210.1

3. Fucokinase (FK), EC 2.7.1.52
   ATP + L-fucose → ADP + L-Fucose 1-phosphate + proton  (cytoplasm)
   Genes: HMPREF9250_RS08405 or pfkB

4. Hexokinase (D-Mannose:ATP) (HEX4), EC 2.7.1.1, 2.7.1.7
   ATP + D-Mannose → ADP + proton + D-Mannose 6-phosphate  (cytoplasm)

5. Mannose-6-Phosphate Isomerase (MAN6PI), EC 5.3.1.8
   D-Mannose 6-phosphate ⇌ D-Fructose 6-phosphate  (cytoplasm)
   Genes: WP_005718751.1 or WP_005718227.1 or HMPREF9250_RS08800 or HMPREF9250_RS00980

6. ADP:D-fructose-6-phosphate 1-phosphotransferase (ADP1P)
   ADP + D-Fructose 6-phosphate ⇌ AMP + D-Fructose 1,6-bisphosphate + proton  (cytoplasm)
   Genes: HMPREF9250_RS01795 or WP_005724279.1

7. ITP:D-fructose-6-phosphate 1-phosphotransferase (ITPF6PT)
   D-Fructose 6-phosphate + ITP(3-) ⇌ D-Fructose 1,6-bisphosphate + proton + IDP(3-)  (cytoplasm)
   Genes: HMPREF9250_RS11495 or HMPREF9250_RS11500

8. D-Fructose-6-phosphate D-erythrose-4-phosphate-lyase (F6PE4PL), EC 4.1.2.22
   D-Fructose 6-phosphate + hydrogenphosphate → Acetyl phosphate + D-Erythrose 4-phosphate + Water  (cytoplasm)
   Genes: HMPREF9250_RS03050 or HMPREF9250_RS01755

9. mannitol-1-phosphate 5-dehydrogenase (M1PD), EC 1.1.1.17
   D-Mannitol 1-phosphate + Nicotinamide adenine dinucleotide ⇌ D-Fructose 6-phosphate + proton + Nicotinamide adenine dinucleotide - reduced  (cytoplasm)
   Genes: HMPREF9250_RS02395 or WP_005720867.1 or WP_005720867.1 or HMPREF9250_RS02395

10. UTP:D-Fructose-6-Phosphate 1-Phosphotransferase (r0191)
   D-Fructose 6-phosphate + UTP → D-Fructose 1,6-bisphosphate + proton + UDP  (cytoplasm)
   Genes: HMPREF9250_RS11500 or HMPREF9250_RS11495

11. Alpha-galactosidase (EC 3.2.1.22) (MANA4)
   Water + mannotriose (beta-1,4) ⇌ D-Galactose + Melibiose  (cytoplasm)
   Genes: HMPREF9250_RS03205 or WP_005719531.1

12. Rhamnulose-1-phosphate aldolase (RMPA), EC 4.1.2.19
   L-Rhamnulose 1-phosphate ⇌ Dihydroxyacetone phosphate + (S)-lactaldehyde  (cytoplasm)
   Genes: HMPREF9250_RS01755 or HMPREF9250_RS03050

13. D-Fructose 1-Phosphate D-Glyceraldehyde-3-Phosphate-Lyase (FBA2), EC 4.1.2.13
   D-Fructose 1-phosphate ⇌ Dihydroxyacetone phosphate + D-Glyceraldehyde  (cytoplasm)
   Genes: HMPREF9250_RS06525

14. Triokinase (TRIOK), EC 2.7.1.28
   ATP + D-Glyceraldehyde → ADP + Glyceraldehyde 3-phosphate + proton  (cytoplasm)
   Genes: WP_005722750.1 or HMPREF9250_RS01135

15. salicylaldehyde:NAD+ oxidoreductase (SCALDOR)
   Water + Nicotinamide adenine dinucleotide + Salicylaldehyde ⇌ 2 proton + Nicotinamide adenine dinucleotide - reduced + Salicylic acid, o-Hydroxybenzoic acid  (cytoplasm)
   Genes: WP_005728103.1 or HMPREF9250_RS00400

16. xylose isomerase (XYLI2), EC 5.3.1.5
   D-glucose ⇌ D-Fructose  (cytoplasm)
   Genes: HMPREF9250_RS00950 or WP_005718758.1

17. Hexokinase (D-Fructose:ATP) (HEX7), EC 2.7.1.1, 2.7.1.4
   ATP + D-Fructose → ADP + D-Fructose 6-phosphate + proton  (cytoplasm)

18. Ketohexokinase (KHK), EC 2.7.1.3
   ATP + D-Fructose → ADP + D-Fructose 1-phosphate + proton  (cytoplasm)
   Genes: HMPREF9250_RS09000 or HMPREF9250_RS07890

19. UTP:D-Tagatose 6-phosphate 1-phosphotransferase (r0612)
   D-Tagatose 6-phosphate + UTP ⇌ proton + D-Tagatose 1,6-biphosphate + UDP  (cytoplasm)
   Genes: HMPREF9250_RS11495 or HMPREF9250_RS11500

Genes: E6A57_RS07455, HMPREF9250_RS01795, WP_005724279.1, HMPREF9250_RS11905, WP_005728210.1, HMPREF9250_RS03050, HMPREF9250_RS01755, HMPREF9250_RS06525, HMPREF9250_RS08405, pfkB, HMPREF9250_RS11495, HMPREF9250_RS11500, HMPREF9250_RS09000, HMPREF9250_RS07890, HMPREF9250_RS02395, WP_005720867.1, WP_005718751.1, WP_005718227.1, HMPREF9250_RS08800, HMPREF9250_RS00980, HMPREF9250_RS03205, WP_005719531.1, WP_005728103.1, HMPREF9250_RS00400, WP_005722750.1, HMPREF9250_RS01135, HMPREF9250_RS00950, WP_005718758.1